One subsystem of Bacteroides_59 (cgj-tang/MAMBO_MCMC_run), a genome-scale metabolic model of an organism or community that the file does not name: 5 reactions and 4 genes.
The model file names no subsystems; reactions are grouped by the subsystem or pathway that their identifiers have in BiGG, VMH, KEGG or MetaCyc, so a group may be only a fragment of its pathway.

- 2-Oxoglutarate + L-Leucine <=> L-Glutamate + 4MOP in the cytosol_0. L-Leucine:2-oxoglutarate aminotransferase (EC 2.6.1.42, 2.6.1.6, 2.6.1.67), encoded by kb|g.1678.peg.1447.
- 2-Oxoglutarate + L-Isoleucine <=> L-Glutamate + 3MOP in the cytosol_0. L-Isoleucine:2-oxoglutarate aminotransferase (EC 2.6.1.42), encoded by kb|g.1678.peg.1447.
- 2-Oxoglutarate + L-Valine <=> L-Glutamate + 3-Methyl-2-oxobutanoate in the cytosol_0. L-Valine:2-oxoglutarate aminotransferase (EC 2.6.1.42, 2.6.1.6), encoded by kb|g.1678.peg.1447.
- L-methylmalonyl-CoA <=> Succinyl-CoA in the cytosol_0. 2 Methyl 3 oxopropanoyl CoA CoA carbonylmutase (EC 5.4.99.2), encoded by (kb|g.1678.peg.2392) or (kb|g.1678.peg.2348).
- L-methylmalonyl-CoA <=> D-methylmalonyl-CoA in the cytosol_0. 2 Methyl 3 oxopropanoyl CoA 2 epimerase (EC 5.1.99.1), encoded by kb|g.1678.peg.3159.

Subsystem: Valine, leucine and isoleucine degradation